# Cardiolipin Biosynthesis CL(14:0/16:0/i-16:0/i-19:0) (SMP0200027)

Organism: Homo sapiens
Category: Metabolite Pathway / Metabolic

## Description
Cardiolipin (CL) is an important component of the inner mitochondrial membrane where it constitutes about 20% of the total lipid composition. It is essential for the optimal function of numerous enzymes that are involved in mitochondrial energy metabolism (Wikipedia). Cardiolipin biosynthesis occurs mainly in the mitochondria, but there also exists an alternative synthesis route for CDP-diacylglycerol that takes place in the endoplasmic reticulum. This second route may supplement this pathway. All membrane-localized enzymes are coloured dark green in the image. First, dihydroxyacetone phosphate (or glycerone phosphate) from glycolysis is used by the cytosolic enzyme glycerol-3-phosphate dehydrogenase [NAD(+)] to synthesize sn-glycerol 3-phosphate. Second, the mitochondrial outer membrane enzyme glycerol-3-phosphate acyltransferase esterifies an acyl-group to the sn-1 position of sn-glycerol 3-phosphate to form 1-acyl-sn-glycerol 3-phosphate (lysophosphatidic acid or LPA). Third, the enzyme 1-acyl-sn-glycerol-3-phosphate acyltransferase converts LPA into phosphatidic acid (PA or 1,2-diacyl-sn-glycerol 3-phosphate) by esterifying an acyl-group to the sn-2 position of the glycerol backbone. PA is then transferred to the inner mitochondrial membrane to continue cardiolipin synthesis. Fourth, magnesium-dependent phosphatidate cytidylyltransferase catalyzes the conversion of PA into CDP-diacylglycerol. Fifth, CDP-diacylglycerol--glycerol-3-phosphate 3-phosphatidyltransferase synthesizes phosphatidylglycerophosphate (PGP). Sixth, phosphatidylglycerophosphatase and protein-tyrosine phosphatase dephosphorylates PGP to form phosphatidylglycerol (PG). Last, cardiolipin synthase catalyzes the synthesis of cardiolipin by transferring a phosphatidyl group from a second CDP-diacylglycerol to PG. It requires a divalent metal cation cofactor.

## Reactions among these elements
1. Dihydroxyacetone phosphate + NADH => Glycerol 3-phosphate + NAD; catalysed by Glycerol-3-phosphate dehydrogenase [NAD(+)], cytoplasmic (GPD1)
2. CDP-DG(14:0/16:0) + Glycerol 3-phosphate => PGP(14:0/16:0) + Cytidine monophosphate; catalysed by CDP-diacylglycerol--glycerol-3-phosphate 3-phosphatidyltransferase, mitochondrial
3. Tetradecanoyl-CoA  + Glycerol 3-phosphate => Coenzyme A + LysoPA(14:0/0:0); catalysed by Glycerol-3-phosphate acyltransferase (GPAM), glycerol-3-phosphate acyltransferase

## Proteins
Glycerol-3-phosphate dehydrogenase [NAD(+)], cytoplasmic (GPD1, P21695); 1-Acyl-sn-glycerol-3-phosphate acyltransferase epsilon (AGPAT5, Q9NUQ2); Phosphatidate cytidylyltransferase 2 (CDS2, O95674); CDP-diacylglycerol--glycerol-3-phosphate 3-phosphatidyltransferase, mitochondrial (PGS1, Q32NB8); Phosphatidylglycerophosphatase and protein-tyrosine phosphatase 1 (PTPMT1, Q8WUK0); Cardiolipin synthase (CRLS1, Q9UJA2); Glycerol-3-phosphate acyltransferase

## Genes in the diagram
GPAM

## Metabolites
CDP-DG(14:0/16:0); CDP-DG(i-16:0/i-19:0); Coenzyme A; Cytidine monophosphate; Cytidine triphosphate; Dihydroxyacetone phosphate; Glycerol 3-phosphate; Hydrogen Ion; LysoPA(14:0/0:0); NAD; NADH; PA(14:0/16:0); PG(16:0/16:0); PGP(14:0/16:0); Phosphate; Pyrophosphate; Tetradecanoyl-CoA ; Water

## References
PMID 16678169, PMID 21173190, PMID 22409430, PMID 18238778, PMID 16460752, PMID 24549054, PMID 7772607, PMID 14702039, PMID 17974005